Pentose and glucuronate interconversions - Brevibacterium sp. BDJS002
KEGG pathway breb00040
Organism: Brevibacterium sp. BDJS002 (Prokaryotes > Bacteria > Actinomycetota > Brevibacterium)
Derived from the reference map by orthology, which does not show that the pathway is active here.
Only part of this genome's gene assignments is listed here.
Class: Metabolism > Carbohydrate metabolism

Reactions
  D-Glucose 1-phosphate => UDP-glucose. UTP + D-Glucose 1-phosphate <=> Diphosphate + UDP-glucose (R00289, EC 2.7.7.9). Catalysed by UTP--glucose-1-phosphate uridylyltransferase: galU (PGC08_15970).
  D-Ribulose 5-phosphate <=> D-Xylulose 5-phosphate (R01529, EC 5.1.3.1). Catalysed by ribulose-phosphate 3-epimerase: rpe (PGC08_11145).
